One subsystem of AGORA2 Escherichia coli O157 H str H 2687, a genome-scale metabolic model of Escherichia coli O157 H str H 2687, version 2.01: 8 reactions and 7 genes.

- (S)-3-hydroxybutanoyl-CoA(4-) <-> (R)-3-hydroxybutanoyl-CoA(4-) in the cytosol. (S)-3-Hydroxybutanoyl-coa[c] 3-epimerase (EC 5.1.2.3), encoded by ECO2687_RS18300 or ECO2687_RS10340.
- Acetoacetyl-CoA + Acetate <-> Acetoacetate + Acetyl-CoA in the cytosol. Acetyl-CoA:acetoacetyl-CoA transferase, reversible (EC 2.8.3.8), encoded by ECO2687_RS21850 and ECO2687_RS21850.
- Acetate + Butanoyl-CoA <-> Acetyl-CoA + Butyrate in the cytosol. Acetyl-CoA:butyrate-CoA transferase, reversible (EC 2.8.3.8), encoded by ECO2687_RS21850 and ECO2687_RS21850.
- FAD + glutaryl-CoA(5-) + H+ -> crotonoyl-CoA(4-) + CO2 + FADH2 in the cytosol. glutaryl-CoA dehydrogenase (EC 1.3.8.6), no gene assigned.
- crotonoyl-CoA(4-) + H+ + NADH <-> Butanoyl-CoA + NAD+ in the cytosol. acyl-CoA dehydrogenase (butanoyl-CoA) (EC 1.3.8.1), encoded by ECO2687_RS05880.
- D-Malate + NAD+ -> CO2 + NADH + Pyruvate in the cytosol. malate decarboxylating oxidoreductase (decarboxylating) (EC 1.1.1.83), encoded by ECO2687_RS21125 and ECO2687_RS21125.
- H2O + NAD+ + Succinic semialdehyde <-> 2 H+ + NADH + Succinate in the cytosol. succinate-semialdehyde dehydrogenase (NAD), reversible (EC 1.2.1.16, 1.2.1.24), encoded by ECO2687_RS00170.
- H2O + NADP+ + Succinic semialdehyde <-> 2 H+ + NADPH + Succinate in the cytosol. succinate-semialdehyde dehydrogenase (NADP), reversible (EC 1.2.1.16), encoded by ECO2687_RS16580.

Genes: ECO2687_RS18300, ECO2687_RS10340, ECO2687_RS21850, ECO2687_RS05880, ECO2687_RS21125, ECO2687_RS00170, ECO2687_RS16580

Subsystem: Butanoate metabolism